Glucosinolate biosynthesis in Acetobacter pasteurianus IFO 3283-26
Subsystem of Path2Models BMID000000141215, a genome-scale metabolic model of Acetobacter pasteurianus IFO 3283-26. It holds 3 reactions and 2 genes.
The model assigns no subsystems; reactions are grouped by the KEGG pathway of their KEGG reaction, so a group may be only a fragment of its pathway. Arrows are two-way because the pipeline did not curate directions.

- 3-methyl-2-oxobutanoate + L-glutamate ⇌ L-valine zwitterion + 2-oxoglutarate in the intracellular. L-Valine:2-oxoglutarate aminotransferase (EC 2.6.1.42, 2.6.1.6), encoded by APA26_19460 or APA26_21420. KEGG R01214.
- 2-oxoglutarate + L-isoleucine zwitterion ⇌ (S)-3-methyl-2-oxovalerate + L-glutamate in the intracellular. L-Isoleucine:2-oxoglutarate aminotransferase (EC 2.6.1.42, 2.6.1.67), encoded by APA26_19460 or APA26_21420. KEGG R02199.
- 4-methyl-2-oxopentanoate + L-glutamate ⇌ L-leucine zwitterion + 2-oxoglutarate in the intracellular. L-Leucine:2-oxoglutarate aminotransferase (EC 2.6.1.42, 2.6.1.6, 2.6.1.67), encoded by APA26_19460 or APA26_21420. KEGG R01090.